One subsystem of Path2Models BMID000000141197, a genome-scale metabolic model of Asticcacaulis excentricus (strain ATCC 15261 / DSM 4724 / VKM B-1370 / CB 48): 6 reactions and 11 genes.
The model assigns no subsystems; reactions are grouped by the KEGG pathway of their KEGG reaction, so a group may be only a fragment of its pathway. Arrows are two-way because the pipeline did not curate directions.

- H(+) + 5-dehydro-4-deoxy-D-glucarate(2-) <=> CO(2) + H2O + 2,5-dioxopentanoate in the intracellular. 5-Dehydro-4-deoxy-D-glucarate hydro-lyase (decarboxylating) (EC 4.2.1.41), encoded by Astex_3668 or MetaCyc_GJ7A_3730_MONOMER.
- H2O + NADP(+) + 2,5-dioxopentanoate <=> 2 H(+) + 2-oxoglutarate + NADPH in the intracellular. 2,5-dioxopentanoate:NADP+ 5-oxidoreductase (EC 1.2.1.-, 1.2.1.26, 1.2.1.3), encoded by Astex_1745 or Astex_2049 or Astex_2097 or MetaCyc_GJ7A_1815_MONOMER.
- H2O + L-gulono-1,4-lactone <=> H(+) + L-gulonate in the intracellular. L-Gulono-1,4-lactone lactonohydrolase (EC 3.1.1.17, 3.1.1.25), encoded by Astex_1928 or MetaCyc_GJ7A_1953_MONOMER.
- H2O + UDP-D-glucose(2-) + 2 NAD(+) <=> 3 H(+) + 2 NADH(2-) + UDP-alpha-D-glucuronate(3-) in the intracellular. UDP-glucose:NAD+ 6-oxidoreductase (EC 1.1.1.22), encoded by Astex_2223 or MetaCyc_GJ7A_2250_MONOMER.
- H(+) + NADH(2-) + L-galactono-1,4-lactone <=> L-galactopyranose + NAD(+) in the intracellular. L-galactose:NAD+ 1-oxidoreductase (EC 1.1.1.122, 1.1.1.316), encoded by Astex_1902.
- 3 H(+) + NADH(2-) + D-glucarate <=> D-glucurono-6,3-lactone + 2 H2O + NAD(+) in the intracellular. D-Glucuronolactone:NAD+ oxidoreductase (EC 1.2.1.3), encoded by Astex_1745 or Astex_2049 or Astex_2097.

Subsystem: Ascorbate and aldarate metabolism